Phenylalanine, tyrosine and tryptophan biosynthesis in an organism or community that the file does not name
Subsystem of GCF_964251825.1 (pascalaldo/bigg_models_data), a genome-scale metabolic model of an organism or community that the file does not name. It holds 4 reactions and 4 genes.
The model file names no subsystems; reactions are grouped by the subsystem or pathway that their identifiers have in BiGG, VMH, KEGG or MetaCyc, so a group may be only a fragment of its pathway.

reaction | equation | compartment | EC | gene rule | PMID
Anthranilate synthase 2 | Chorismate + Ammonium -> Anthranilate + H2O + H+ + Pyruvate | cytosol | 4.1.3.27 | CLOINNGCF_964251825_05840 and CLOINNGCF_964251825_05845 | -
ARNO | L-Arogenate + NAD+ -> CO2 + H+ + NADH + L-Tyrosine | cytosol | - | CLOINNGCF_964251825_02405 | -
L-Arogenate hydro-lyase | L-Arogenate -> CO2 + H2O + L-Phenylalanine | cytosol | 4.2.1.51, 4.2.1.91 | CLOINNGCF_964251825_02430 | -
C4HP | 3-(4-Hydroxyphenyl)pyruvate + H+ <-> 4-Hydroxyphenylacetaldehyde + CO2 | cytosol | - | - | -

Genes: CLOINNGCF_964251825_05840, CLOINNGCF_964251825_05845, CLOINNGCF_964251825_02405, CLOINNGCF_964251825_02430